Glycolysis / Gluconeogenesis in an organism or community that the file does not name
Subsystem of SRR9220007.asm1 (Gibbons-Lab/2021_microbiome_course_data), a genome-scale metabolic model of an organism or community that the file does not name. It holds 26 reactions and 29 genes.
The model file names no subsystems; reactions are grouped by the subsystem or pathway that their identifiers have in BiGG, VMH, KEGG or MetaCyc, so a group may be only a fragment of its pathway.

1. 6-phospho-beta-glucosidase, EC 3.2.1.86
   H2O + Salicin 6-phosphate <=> 2-(Hydroxymethyl)phenol + D-Glucose 6-phosphate  (cytosol)
   Genes: k141_22_109

2. Glucose-6-phosphate phosphatase, EC 3.1.3.58, 3.1.3.9
   D-Glucose 6-phosphate + H2O => D-Glucose + Phosphate  (cytosol)
   Genes: k141_26_215 or k141_5_506

3. Hexokinase (D-glucose:ATP), EC 2.7.1.1, 2.7.1.2
   ATP + D-Glucose => ADP + D-Glucose 6-phosphate + H+  (cytosol)
   Genes: k141_25_25 or k141_26_215 or k141_26_90 or k141_4_3 or k141_5_546

4. Glucose-6-phosphate isomerase, EC 5.3.1.9
   D-Glucose 6-phosphate <=> D-Fructose 6-phosphate  (cytosol)
   Genes: k141_22_292

5. Glucose 6 phosphate isomerase, EC 5.3.1.9
   Beta D glucose 6 phosphate <=> D-Fructose 6-phosphate  (cytosol)
   Genes: k141_22_292

6. Glucose-6-phosphateisomerase,glycosome
   Alpha-D-glucose 6 phosphate <=> D-Fructose 6-phosphate  (cytosol)
   Genes: k141_22_292

7. Alcohol dehydrogenase (ethanol, NADP), EC 1.1.1.1, 1.1.1.184, 1.1.1.2, 1.1.1.21, 1.1.1.71
   Ethanol + Nicotinamide adenine dinucleotide phosphate <=> Acetaldehyde + H+ + Nicotinamide adenine dinucleotide phosphate - reduced  (cytosol)
   Genes: k141_14_5 or k141_5_390 or k141_5_58

8. Enolase, EC 4.2.1.11
   D-Glycerate 2-phosphate <=> H2O + Phosphoenolpyruvate  (cytosol)
   Genes: k141_5_196

9. Pyruvate kinase, EC 2.7.1.40
   ADP + H+ + Phosphoenolpyruvate => ATP + Pyruvate  (cytosol)
   Genes: k141_5_231

10. L-lactate dehydrogenase, EC 1.1.1.27
   L-Lactate + Nicotinamide adenine dinucleotide <=> H+ + Nicotinamide adenine dinucleotide - reduced + Pyruvate  (cytosol)
   Genes: k141_22_44 or k141_26_68

11. Pyruvate dehydrogenase, EC 1.2.1.51, 1.2.4.1, 1.8.1.4, 2.3.1.12
   Coenzyme A + Nicotinamide adenine dinucleotide + Pyruvate => Acetyl-CoA + CO2 + Nicotinamide adenine dinucleotide - reduced  (cytosol)
   Genes: k141_26_228

12. Phosphoenolpyruvate synthase, EC 2.7.9.2
   ATP + H2O + Pyruvate => AMP + 2 H+ + Phosphoenolpyruvate + Phosphate  (cytosol)
   Genes: k141_22_227

13. Fructose-bisphosphate aldolase, EC 4.1.2.13
   D-Fructose 1,6-bisphosphate <=> Dihydroxyacetone phosphate + Glyceraldehyde 3-phosphate  (cytosol)
   Genes: k141_22_85

14. Triose-phosphate isomerase, EC 5.3.1.1
   Dihydroxyacetone phosphate <=> Glyceraldehyde 3-phosphate  (cytosol)
   Genes: k141_5_415 or k141_5_416

15. Glyceraldehyde-3-phosphate dehydrogenase, EC 1.2.1.12, 1.2.1.59
   Glyceraldehyde 3-phosphate + Nicotinamide adenine dinucleotide + Phosphate <=> 3-Phospho-D-glyceroyl phosphate + H+ + Nicotinamide adenine dinucleotide - reduced  (cytosol)
   Genes: k141_26_105

16. Glyceraldehyde-3-phosphate dehydrogenase (NAD(P)+) (phosphorylating), EC 1.2.1.13, 1.2.1.59
   3-Phospho-D-glyceroyl phosphate + H+ + Nicotinamide adenine dinucleotide phosphate - reduced => Glyceraldehyde 3-phosphate + Nicotinamide adenine dinucleotide phosphate + Phosphate  (cytosol)
   Genes: k141_26_105

17. Phosphoglycerate kinase, EC 2.7.2.3
   3-Phospho-D-glycerate + ATP <=> 3-Phospho-D-glyceroyl phosphate + ADP  (cytosol)
   Genes: k141_5_415

18. Fructose-bisphosphatase, EC 3.1.3.11
   D-Fructose 1,6-bisphosphate + H2O => D-Fructose 6-phosphate + Phosphate  (cytosol)
   Genes: k141_26_180

19. Glucose-1-phosphatase, EC 3.1.3.10
   D-Glucose 1-phosphate + H2O => D-Glucose + Phosphate  (cytosol)
   Genes: k141_26_180 or k141_5_354 or k141_5_506

20. Glucose-1-phosphatase, EC 3.1.3.10
   D-Glucose 1-phosphate + H2O => D-Glucose + Phosphate  (periplasm)
   Genes: k141_4_20

21. Glycine-cleavage complex, EC 1.8.1.4
   Dihydrolipolprotein H2S2X + Nicotinamide adenine dinucleotide => H+ + Lipoylprotein S2X + Nicotinamide adenine dinucleotide - reduced  (cytosol)
   Genes: k141_14_48 or k141_26_228

22. Glucose-1-phosphate adenylyltransferase, EC 2.7.7.27
   ATP + D-Glucose 1-phosphate + H+ => ADPglucose + Diphosphate  (cytosol)
   Genes: k141_5_288

23. Glucokinase/hexokinase (glc-A)
   ATP + Alpha D-glucose => ADP + Alpha-D-glucose 6 phosphate + H+  (cytosol)
   Genes: k141_4_3

24. Phosphoglycerate mutase, EC 5.4.2.1, 5.4.2.11, 5.4.2.12
   D-Glycerate 2-phosphate <=> 3-Phospho-D-glycerate  (cytosol)
   Genes: k141_22_447

25. 1,4-alpha-glucan branching enzyme (glycogen -> bglycogen), EC 2.4.1.18
   Glycogen C6H10O5 => Branching glycogen  (cytosol)
   Genes: k141_5_219

26. Glycogen debranching enzyme (bglycogen -> glycogen), EC 2.4.1.18
   Branching glycogen => Glycogen C6H10O5  (cytosol)
   Genes: k141_5_253

Genes: k141_22_109, k141_14_5, k141_5_390, k141_5_58, k141_5_196, k141_22_85, k141_26_180, k141_5_354, k141_5_506, k141_4_20, k141_22_292, k141_26_215, k141_26_105, k141_14_48, k141_26_228, k141_5_219, k141_5_253, k141_5_288, k141_4_3, k141_25_25, k141_26_90, k141_5_546, k141_22_44, k141_26_68, k141_5_415, k141_22_447, k141_22_227, k141_5_231, k141_5_416